adenine and adenosine salvage II in an organism or community that the file does not name
Subsystem of Rectum.out.p_ctg.gfa.seq.fa.len.linear.fa.bin.721 (ParkinsonLab/ChickenGIT_modeling), a genome-scale metabolic model of an organism or community that the file does not name. It holds 4 reactions and 4 genes.

- PRPP + Guanine => H+ + PPi + GMP in the cytosol. GMP:diphosphate 5-phospho-alpha-D-ribosyltransferase (EC 2.4.2.22), encoded by sequence_1_144624_144088 or sequence_2_808589_809161.
- H2O + Adenosine => Adenine + D-Ribose in the cytosol. Adenosine ribohydrolase (EC 3.2.2.7), encoded by sequence_1_306494_305553 or sequence_3_66122_67021.
- PRPP + Adenine => H+ + AMP + PPi in the cytosol. AMP:diphosphate phospho-D-ribosyltransferase (EC 2.4.2.8), encoded by sequence_1_144624_144088.
- H2O + Adenosine <=> Adenine + beta-D-Ribofuranose in the cytosol. Adenosine ribohydrolase (EC 3.2.2.7), encoded by sequence_1_306494_305553 or sequence_3_66122_67021.